Thiamine metabolism in Haemophilus influenzae (strain PittEE)
Subsystem of Path2Models BMID000000142048, a genome-scale metabolic model of Haemophilus influenzae (strain PittEE). It holds 11 reactions and 14 genes.
The model assigns no subsystems; reactions are grouped by the KEGG pathway of their KEGG reaction, so a group may be only a fragment of its pathway. Arrows are two-way because the pipeline did not curate directions.

- H2O + Thiamine ⇌ H(+) + 4-amino-5-hydroxymethyl-2-methylpyrimidine + 5-(2-hydroxyethyl)-4-methylthiazole in the intracellular. Thiamin hydrolase (EC 3.5.99.2), encoded by CGSHiEE_01220.
- H(+) + ADP + 4-amino-2-methyl-5-phosphonatomethylpyrimidine(2-) ⇌ ATP + 4-amino-5-hydroxymethyl-2-methylpyrimidine in the intracellular. ATP:4-amino-5-hydroxymethyl-2-methylpyrimidine 5-phosphotransferase (EC 2.7.1.49), encoded by CGSHiEE_00915 or MetaCyc_GJDD_171_MONOMER.
- H(+) + ADP + 4-methyl-5-(2-phosphonatooxyethyl)thiazole(2-) ⇌ ATP + 5-(2-hydroxyethyl)-4-methylthiazole in the intracellular. ATP:4-methyl-5-(2-hydroxyethyl)-thiazole 2-phosphotransferase (EC 2.7.1.50), encoded by CGSHiEE_00920 or MetaCyc_GJDD_172_MONOMER or MetaCyc_GJDD_174_MONOMER.
- L-cysteine zwitterion + [Enzyme]-cysteine ⇌ L-alanine zwitterion + [Enzyme]-S-sulfanylcysteine in the intracellular. L-cysteine:[ThiI] sulfurtransferase (EC 2.8.1.7), encoded by CGSHiEE_01115.
- [Enzyme]-S-sulfanylcysteine + C15813 ⇌ C15814 in the intracellular. R07461, encoded by CGSHiEE_04780.
- 2-Methyl-4-amino-5-hydroxymethylpyrimidine diphosphate + ADP ⇌ ATP + 4-amino-2-methyl-5-phosphonatomethylpyrimidine(2-) in the intracellular. ATP:4-amino-2-methyl-5-phosphomethylpyrimidine phosphotransferase (EC 2.7.4.7), encoded by CGSHiEE_00915 or MetaCyc_GJDD_171_MONOMER.
- H(+) + 2-Methyl-4-amino-5-hydroxymethylpyrimidine diphosphate + 4-methyl-5-(2-phosphonatooxyethyl)thiazole(2-) ⇌ diphosphate(3-) + thiamine(1+) monophosphate(2-) in the intracellular. 2-methyl-4-amino-5-hydroxymethylpyrimidine-diphosphate:4-methyl-5-(2-phosphoethyl)-thiazole 2-methyl-4-aminopyridine-5-methenyltransferase (EC 2.5.1.3), encoded by CGSHiEE_00910 or MetaCyc_GJDD_170_MONOMER.
- ATP + thiamine(1+) monophosphate(2-) ⇌ ADP + Thiamine diphosphate in the intracellular. ATP:thiamin-phosphate phosphotransferase (EC 2.7.4.16), encoded by CGSHiEE_05150 or MetaCyc_GJDD_978_MONOMER.
- H2O + Thiamine diphosphate ⇌ H(+) + thiamine(1+) monophosphate(2-) + phosphate in the intracellular. Thiamin diphosphate phosphohydrolase (EC 3.6.1.15), encoded by CGSHiEE_05150.
- H(+) + pyruvate + D-glyceraldehyde 3-phosphate ⇌ CO(2) + 1-deoxy-D-xylulose 5-phosphate(2-) in the intracellular. 1-Deoxy-D-xylulose-5-phosphate pyruvate-lyase (carboxylating) (EC 2.2.1.7), encoded by CGSHiEE_04795 or MetaCyc_GJDD_913_MONOMER.
- 2-(2-carboxy-4-methylthiazol-5-yl)ethyl phosphate ⇌ (R,Z)- 2-(2-carboxy-4-methylthiazol-5(2H)-ylidene)ethyl phosphate in the intracellular. 2-(2-carboxy-4-methylthiazol-5-yl)ethyl phosphate isomerase (EC 5.3.99.10), no gene assigned.